1382927.3 (emmamglass/Bacterial_Pathogens_GENRE_Database): Pyruvate metabolism
Organism: Helicobacter pylori oki898
8 reactions and 7 genes.
The model file names no subsystems; reactions are grouped by the subsystem or pathway that their identifiers have in BiGG, VMH, KEGG or MetaCyc, so a group may be only a fragment of its pathway.
Identifiers like hpyb:HPOKI102_02980 are KEGG genes, often of other species, which seem to stand in for this genome's matching genes.

1. Glyoxalase Ii, EC 3.1.2.6
   (R)-S-Lactoylglutathione + H2O <-> GSH + D-Lactate + H+  (cytosol)
   Genes: hpyb:HPOKI102_02980 or crs:FQB35_10115

2. ATP:pyruvate, water phosphotransferase, EC 2.7.9.2
   H2O + ATP + Pyruvate -> Phosphate + AMP + Phosphoenolpyruvate + 3 H+  (cytosol)
   Genes: hpyc:HPOKI112_00890

3. Acylphosphatase, EC 3.6.1.7
   H2O + Acetylphosphate -> Phosphate + Acetate + H+  (cytosol)
   Genes: kol:Kole_0583

4. ATP:acetate adenylyltransferase, EC 6.2.1.1
   ATP + Acetate -> Acetyl adenylate + PPi  (cytosol)
   Genes: lok:Loa_02491 or hpyo:HPOK113_0409

5. Acetyl Adenylate:Coa Acetyltransferase, EC 6.2.1.1
   CoA + Acetyl adenylate <-> AMP + Acetyl-CoA + H+  (cytosol)
   Genes: lok:Loa_02491 or hpyo:HPOK113_0409

6. Acetyl-Coa:Glyoxylate C-Acetyltransferase (Thioester-Hydrolysing, Carboxymethyl-Forming), EC 2.3.3.9, 4.1.3.2
   H2O + Acetyl-CoA + Glyoxalate -> CoA + H+ + L-Malate  (cytosol)

7. (S)-Malate:(acceptor) oxidoreductase, EC 1.1.5.4
   FAD + L-Malate <-> FADH2 + Oxaloacetate  (cytosol)
   Genes: hpyc:HPOKI112_00710

8. pyruvate dehydrogenase (cytochrome)
   H2O + Pyruvate + Q <-> CO2 + Acetate + QH2  (cytosol)